One subsystem of Phycisphaera-mikurensis (paromita98/RECONSTRUCTION-OF-GENOME-SCALE-METABOLIC-MODEL), a genome-scale metabolic model of Phycisphaera mikurensis: 5 reactions and 1 gene.

- Glucose-1-phosphate ⇌ D-glucose-6-phosphate in the cytosol. alpha-D-Glucose 1-phosphate 1,6-phosphomutase (EC 5.4.2.2, 2.7.5.1), encoded by NC_017080_1_632109_633446. KEGG R08639; MetaNetX MNXR102548.
- Ribose 1-phosphate ⇌ ribose-5-phosphate in the cytosol. D-Ribose 1,5-phosphomutase (EC 5.4.2.2, 2.7.5.1), encoded by NC_017080_1_632109_633446. MetaNetX MNXR106810.
- alpha-D-Hexose 1-phosphate ⇌ alpha-D-Hexose 6-phosphate in the cytosol. alpha-D-Hexose 1-phosphate 1,6-phosphomutase (EC 5.4.2.2, 2.7.5.1), encoded by NC_017080_1_632109_633446. KEGG R03319; MetaNetX MNXR108091.
- Glucose-1-phosphate ⇌ beta-D-Glucose 6-phosphate in the cytosol. alpha-D-glucose 1,6-phosphomutase (EC 5.4.2.2, 2.7.5.1), encoded by NC_017080_1_632109_633446.
- Ribose 1-phosphate ⇌ alpha-D-Ribose 5-phosphate in the cytosol. D-Ribose 1,5-phosphomutase (EC 5.4.2.2, 2.7.5.1), encoded by NC_017080_1_632109_633446.

Subsystem: glycogen biosynthesis III (from alpha-maltose 1-phosphate)